Pathway: Valine, leucine and isoleucine degradation - Bifidobacterium breve DSM 20213 = JCM 1192
KEGG pathway bbrd00280
Organism: Bifidobacterium breve DSM 20213 = JCM 1192 (Prokaryotes > Bacteria > Actinomycetota > Bifidobacterium)
Derived from the reference map by orthology, which does not show that the pathway is active here.
Class: Metabolism > Amino acid metabolism

Reactions:
- L-Leucine <=> 4-Methyl-2-oxopentanoate. L-Leucine + 2-Oxoglutarate <=> 4-Methyl-2-oxopentanoate + L-Glutamate (R01090, EC 2.6.1.42). Catalysed by branched-chain amino acid aminotransferase: BBBR_0888.
- Enzyme N6-(dihydrolipoyl)lysine => Enzyme N6-(lipoyl)lysine. Enzyme N6-(dihydrolipoyl)lysine + NAD+ <=> Enzyme N6-(lipoyl)lysine + NADH + H+ (R07618, EC 1.8.1.4). Catalysed by dihydrolipoyl dehydrogenase: BBBR_0620.
- Propanoyl-CoA => (S)-Methylmalonyl-CoA. ATP + Propanoyl-CoA + HCO3- <=> ADP + Orthophosphate + (S)-Methylmalonyl-CoA (R01859, EC 6.4.1.3). Catalysed by propionyl-CoA carboxylase beta subunit: BBBR_1721; acetyl-CoA/propionyl-CoA/long-chain acyl-CoA carboxylase, biotin carboxylase, biotin carboxyl carrier protein: BBBR_1722.
- (S)-Methylmalonate semialdehyde => Methylmalonate. (S)-Methylmalonate semialdehyde + NAD+ + H2O <=> Methylmalonate + NADH + H+ (R03869, EC 1.2.1.3). Catalysed by aldehyde dehydrogenase (NAD+): BBBR_0511.
- L-Valine <=> 3-Methyl-2-oxobutanoic acid. L-Valine + 2-Oxoglutarate <=> 3-Methyl-2-oxobutanoic acid + L-Glutamate (R01214, EC 2.6.1.42). Catalysed by branched-chain amino acid aminotransferase: BBBR_0888.
- L-Isoleucine <=> (S)-3-Methyl-2-oxopentanoic acid. L-Isoleucine + 2-Oxoglutarate <=> (S)-3-Methyl-2-oxopentanoic acid + L-Glutamate (R02199, EC 2.6.1.42). Catalysed by branched-chain amino acid aminotransferase: BBBR_0888.
